One subsystem of Path2Models BMID000000140436, a genome-scale metabolic model of Brachyspira murdochii (strain ATCC 51284 / DSM 12563 / 56-150): 6 reactions and 8 genes.
The model assigns no subsystems; reactions are grouped by the KEGG pathway of their KEGG reaction, so a group may be only a fragment of its pathway. Arrows are two-way because the pipeline did not curate directions.

1. Acetyl-CoA:acetyl-CoA C-acetyltransferase, EC 2.3.1.16, 2.3.1.9
   CoA + acetoacetyl-CoA(4-) ⇌ 2 acetyl-CoA(4-)  (intracellular)
   Genes: Bmur_0225 or Bmur_1875

2. L-2-aminoadipate:2-oxoglutarate aminotransferase, EC 2.6.1.39
   2-oxoglutarate + L-2-aminoadipate ⇌ 2-oxoadipate(2-) + L-glutamate  (intracellular)
   Genes: Bmur_2616

3. (S)-3-Hydroxybutanoyl-CoA hydro-lyase, EC 4.2.1.-, 4.2.1.116, 4.2.1.17, 4.2.1.55
   H2O + crotonoyl-CoA(4-) ⇌ (S)-3-hydroxybutanoyl-CoA(4-)  (intracellular)
   Genes: Bmur_0224 or MetaCyc_GHIV_230_MONOMER

4. (S)-3-Hydroxybutanoyl-CoA:NAD+ oxidoreductase, EC 1.1.1.157, 1.1.1.211, 1.1.1.35
   H(+) + NADH(2-) + acetoacetyl-CoA(4-) ⇌ (S)-3-hydroxybutanoyl-CoA(4-) + NAD(+)  (intracellular)
   Genes: Bmur_0223

5. 4-Trimethylammoniobutanal:NAD+ 1-oxidoreductase, EC 1.2.1.3, 1.2.1.47
   H2O + NAD(+) + 4-trimethylammoniobutanal ⇌ 2 H(+) + NADH(2-) + 4-(trimethylammonio)butanoate  (intracellular)
   Genes: Bmur_2688

6. Butanoyl-CoA:(acceptor) 2,3-oxidoreductase, EC 1.3.1.44, 1.3.8.1, 1.3.99.2
   H(+) + NADH(2-) + crotonoyl-CoA(4-) ⇌ butanoyl-CoA + NAD(+)  (intracellular)
   Genes: Bmur_1546

Subsystem: Lysine degradation